One subsystem of Diaphorobacter-nitroreducens (paromita98/RECONSTRUCTION-OF-GENOME-SCALE-METABOLIC-MODEL), a genome-scale metabolic model of Diaphorobacter nitroreducens: 6 reactions and 1 gene.

1. Nicotinate-nucleotide:dimethylbenzimidazole phospho-D-ribosyltransferase, EC 2.4.2.21
   Nicotinate ribonucleotide + Dimethylbenzimidazole <=> H+ + Niacin + alpha-Ribazole 5'-phosphate  (cytosol)
   Genes: NZ_CP016278_1_244874_245872

2. alpha-ribazole 5-phosphate phosphatase, EC 3.1.3.73
   H2O + alpha-Ribazole 5'-phosphate => Phosphate + alpha-Ribazole  (cytosol)

3. Adenosylcobalamin 5'-phosphate synthase, EC 2.7.8.26
   alpha-Ribazole + Adenosylcobinamide-GDP <=> H+ + GMP + Calomide  (cytosol)

4. Nicotinate-nucleotide 5-hydroxybenzimidazole phosphoribosyltransferase, EC 2.4.2.21
   Nicotinate ribonucleotide + 5-hydroxybenzimidazole => H+ + Niacin + N1-(5-Phospho-alpha-D-ribosyl)-5-hydroxybenzimidazole  (cytosol)
   Genes: NZ_CP016278_1_244874_245872

5. adenosylcobinamide-GDP ribazoletransferase, EC 2.7.8.26
   Adenosylcobinamide-GDP + N1-(5-Phospho-alpha-D-ribosyl)-5-hydroxybenzimidazole => H+ + GMP + Coalpha-[alpha-(5-hydroxybenzimidazolyl)]-Cobeta-adenosylcobamide 5'-phosphate  (cytosol)

6. adenosylcobalamin/?-ribazole phosphatase, EC 3.1.3.73
   H2O + Coalpha-[alpha-(5-hydroxybenzimidazolyl)]-Cobeta-adenosylcobamide 5'-phosphate => Phosphate + Coalpha-[alpha-(5-hydroxybenzimidazolyl)]-Cobeta-adenosylcobamide  (cytosol)

Subsystem: 5-methoxy-6-methylbenzimidazolyl adenosylcobamide biosynthesis from adenosylcobinamide-GDP